MGYG000313469.gff (ParkinsonLab/ChickenGIT_modeling): glycine betaine degradation I
Organism: an organism or community that the file does not name
5 reactions and 1 gene.

- L-Serine → NH3 + Pyruvate in the cytosol. L-serine ammonia-lyase (EC 4.3.1.17, 4.2.1.13), no gene assigned. KEGG R00220, R00223; MetaNetX MNXR104339.
- L-Serine ⇌ H2O + Dehydroalanine in the cytosol. L-Serine hydro-lyase (deaminating) (EC 4.3.1.17, 4.2.1.13), no gene assigned. KEGG R00590; MetaNetX MNXR104344.
- H2O + Dehydroalanine → NH3 + Pyruvate in the cytosol. 2-Aminoacrylate aminohydrolase (EC 4.3.1.17, 4.2.1.13), no gene assigned. KEGG R08698; MetaNetX MNXR94778.
- H2O + Glycine + 5-10-Methylenetetrahydrofolate ⇌ L-Serine + Tetrahydrofolate in the cytosol. 5,10-Methylenetetrahydrofolate:glycine hydroxymethyltransferase (EC 2.1.2.1), encoded by MGYG000313469_4_34534_33305. KEGG R00945; MetaNetX MNXR100142.
- L-Serine + H4MPT → H2O + Glycine + 5,10-Methylenetetrahydromethanopterin in the cytosol. 5,10-methylenetetrahydromethanopterin:glycine hydroxymethyltransferase (EC 2.1.2.1), encoded by MGYG000313469_4_34534_33305. Closed in the default model.